One subsystem of AGORA2 Fusobacterium necrophorum subsp funduliforme 1 1 36S, a genome-scale metabolic model of Fusobacterium necrophorum subsp funduliforme 1 1 36S, version 2.01: 134 reactions and 18 genes (part 2 of 2).

reaction | equation | compartment | EC | gene rule | PMID
Phosphatidylserine decarboxylase (n-C18:1) | H+ + phosphatidylserine (dioctadec-11-enoyl, n-C18:1) → CO2 + phosphatidylethanolamine (dioctadec-11-enoyl, n-C18:1) | cytosol | 4.1.1.65 | Fusobacterium_necrophorum_subsp_funduliforme_1_1_36S__.RAST.CDS.766 | -
anteisopentadecanoyl-glycerol-3-phosphate O-acyltransferase | fa4coa,Anteiso-C15:0 CoA Anteisopentadecanoyl-CoA + Glycerol 3-phosphate + H+ → 1-anteisopentadecanoyl-sn-glycerol 3-phosphate (12-methyl-tetradecanoyl, anteiso-C15) + CoA | cytosol | 2.3.1.15 | Fusobacterium_necrophorum_subsp_funduliforme_1_1_36S__.RAST.CDS.674 and Fusobacterium_necrophorum_subsp_funduliforme_1_1_36S__.RAST.CDS.1757 | -
anteisopentadecanoyl-1-acylglycerol-3-phosphate O-acyltransferase | 1-anteisopentadecanoyl-sn-glycerol 3-phosphate (12-methyl-tetradecanoyl, anteiso-C15) + fa4coa,Anteiso-C15:0 CoA Anteisopentadecanoyl-CoA → CoA + H+ + 1,2-dianteisopentadecanoyl-sn-glycerol 3-phosphate (12-methyl-tetradecanoyl, anteiso-C15) | cytosol | 2.3.1.51 | Fusobacterium_necrophorum_subsp_funduliforme_1_1_36S__.RAST.CDS.1844 or Fusobacterium_necrophorum_subsp_funduliforme_1_1_36S__.RAST.CDS.1091 or Fusobacterium_necrophorum_subsp_funduliforme_1_1_36S__.RAST.CDS.1093 | -
anteisopentadecanoyl-phosphatidate cytidylyltransferase | CTP + H+ + 1,2-dianteisopentadecanoyl-sn-glycerol 3-phosphate (12-methyl-tetradecanoyl, anteiso-C15) → CDP-1,2-dianteisopentadecanoylglycerol (12-methyl-tetradecanoyl, anteiso-C15) + Diphosphate | cytosol | 2.7.7.41 | Fusobacterium_necrophorum_subsp_funduliforme_1_1_36S__.RAST.CDS.174 or Fusobacterium_necrophorum_subsp_funduliforme_1_1_36S__.RAST.CDS.1094 | -
anteisopentadecanoyl-CDPdiacylglycerolsn-glycerol-3-phosphate 3-phosphatidyltransferase | CDP-1,2-dianteisopentadecanoylglycerol (12-methyl-tetradecanoyl, anteiso-C15) + Glycerol 3-phosphate → CMP + H+ + Phosphatidylglycerophosphate (12-methyl-tetradecanoyl, anteiso-C15) | cytosol | 2.7.8.5 | Fusobacterium_necrophorum_subsp_funduliforme_1_1_36S__.RAST.CDS.1095 or Fusobacterium_necrophorum_subsp_funduliforme_1_1_36S__.RAST.CDS.1233 | -
anteisopentadecanoyl-Phosphatidylglycerophosphate phosphohydrolase | H2O + Phosphatidylglycerophosphate (12-methyl-tetradecanoyl, anteiso-C15) → Phosphatidylglycerol (12-methyl-tetradecanoyl, anteiso-C15) + phosphate | cytosol | 3.1.3.27 | Fusobacterium_necrophorum_subsp_funduliforme_1_1_36S__.RAST.CDS.1019 | -
anteisopentadecanoyl-CDPdiacylglycerol-serine O-phosphatidyltransferase | CDP-1,2-dianteisopentadecanoylglycerol (12-methyl-tetradecanoyl, anteiso-C15) + L-serine → CMP + H+ + Phosphatidylserine (12-methyl-tetradecanoyl, anteiso-C15) | cytosol | 2.7.8.8 | Fusobacterium_necrophorum_subsp_funduliforme_1_1_36S__.RAST.CDS.1745 | -
anteisopentadecanoyl-phosphatidylserine decarboxylase | H+ + Phosphatidylserine (12-methyl-tetradecanoyl, anteiso-C15) → CO2 + Phosphatidylethanolamine (12-methyl-tetradecanoyl, anteiso-C15) | cytosol | 4.1.1.65 | Fusobacterium_necrophorum_subsp_funduliforme_1_1_36S__.RAST.CDS.766 | -
anteisoheptadecanoyl-glycerol-3-phosphate O-acyltransferase | fa12coa,Anteiso-C17:0 CoA Anteisoheptadecanoyl-CoA + Glycerol 3-phosphate → 1-anteisoheptadecanoyl-sn-glycerol 3-phosphate (14-methyl-hexadecanoyl, anteiso-C17) + CoA | cytosol | 2.3.1.15 | Fusobacterium_necrophorum_subsp_funduliforme_1_1_36S__.RAST.CDS.674 and Fusobacterium_necrophorum_subsp_funduliforme_1_1_36S__.RAST.CDS.1757 | -
anteisoheptadecanoyl-1-acylglycerol-3-phosphate O-acyltransferase | 1-anteisoheptadecanoyl-sn-glycerol 3-phosphate (14-methyl-hexadecanoyl, anteiso-C17) + fa12coa,Anteiso-C17:0 CoA Anteisoheptadecanoyl-CoA → CoA + 1,2-dianteisoheptadecanoyl-sn-glycerol 3-phosphate (14-methyl-hexadecanoyl, anteiso-C17) | cytosol | 2.3.1.51 | Fusobacterium_necrophorum_subsp_funduliforme_1_1_36S__.RAST.CDS.1844 or Fusobacterium_necrophorum_subsp_funduliforme_1_1_36S__.RAST.CDS.1091 or Fusobacterium_necrophorum_subsp_funduliforme_1_1_36S__.RAST.CDS.1093 | -
anteisoheptadecanoyl-phosphatidate cytidylyltransferase | CTP + H+ + 1,2-dianteisoheptadecanoyl-sn-glycerol 3-phosphate (14-methyl-hexadecanoyl, anteiso-C17) → CDP-1,2-dianteisoheptadecanoylglycerol (14-methyl-hexadecanoyl, anteiso-C17) + Diphosphate | cytosol | 2.7.7.41 | Fusobacterium_necrophorum_subsp_funduliforme_1_1_36S__.RAST.CDS.1094 or Fusobacterium_necrophorum_subsp_funduliforme_1_1_36S__.RAST.CDS.174 | -
anteisoheptadecanoyl-CDPdiacylglycerolsn-glycerol-3-phosphate 3-phosphatidyltransferase | CDP-1,2-dianteisoheptadecanoylglycerol (14-methyl-hexadecanoyl, anteiso-C17) + Glycerol 3-phosphate → CMP + H+ + Phosphatidylglycerophosphate (14-methyl-hexadecanoyl, anteiso-C17) | cytosol | 2.7.8.5 | Fusobacterium_necrophorum_subsp_funduliforme_1_1_36S__.RAST.CDS.1233 or Fusobacterium_necrophorum_subsp_funduliforme_1_1_36S__.RAST.CDS.1095 | -
anteisoheptadecanoyl-Phosphatidylglycerophosphate phosphohydrolase | H2O + Phosphatidylglycerophosphate (14-methyl-hexadecanoyl, anteiso-C17) → Phosphatidylglycerol (14-methyl-hexadecanoyl, anteiso-C17) + phosphate | cytosol | 3.1.3.27 | Fusobacterium_necrophorum_subsp_funduliforme_1_1_36S__.RAST.CDS.1019 | -
anteisoheptadecanoyl-CDPdiacylglycerol-serine O-phosphatidyltransferase | CDP-1,2-dianteisoheptadecanoylglycerol (14-methyl-hexadecanoyl, anteiso-C17) + L-serine → CMP + H+ + Phosphatidylserine (14-methyl-hexadecanoyl, anteiso-C17) | cytosol | 2.7.8.8 | Fusobacterium_necrophorum_subsp_funduliforme_1_1_36S__.RAST.CDS.1745 | -
anteisoheptadecanoyl-phosphatidylserine decarboxylase | H+ + Phosphatidylserine (14-methyl-hexadecanoyl, anteiso-C17) → CO2 + Phosphatidylethanolamine (14-methyl-hexadecanoyl, anteiso-C17) | cytosol | 4.1.1.65 | Fusobacterium_necrophorum_subsp_funduliforme_1_1_36S__.RAST.CDS.766 | -
isotetradecanoyl-glycerol-3-phosphate O-acyltransferase | Glycerol 3-phosphate + H+ + fa1coa,Iso-C14:0 CoA Isotetradecanoyl-CoA → 1-isotetradecanoyl-sn-glycerol 3-phosphate (12-methyl-tridecanoyl, iso-C14) + CoA | cytosol | 2.3.1.15 | Fusobacterium_necrophorum_subsp_funduliforme_1_1_36S__.RAST.CDS.1757 and Fusobacterium_necrophorum_subsp_funduliforme_1_1_36S__.RAST.CDS.674 | -
isotetradecanoyl-1-acylglycerol-3-phosphate O-acyltransferase | 1-isotetradecanoyl-sn-glycerol 3-phosphate (12-methyl-tridecanoyl, iso-C14) + fa1coa,Iso-C14:0 CoA Isotetradecanoyl-CoA → CoA + H+ + 1,2-diisotetradecanoyl-sn-glycerol 3-phosphate (12-methyl-tridecanoyl, iso-C14) | cytosol | 2.3.1.51 | Fusobacterium_necrophorum_subsp_funduliforme_1_1_36S__.RAST.CDS.1093 or Fusobacterium_necrophorum_subsp_funduliforme_1_1_36S__.RAST.CDS.1091 or Fusobacterium_necrophorum_subsp_funduliforme_1_1_36S__.RAST.CDS.1844 | -
isotetradecanoyl-phosphatidate cytidylyltransferase | CTP + H+ + 1,2-diisotetradecanoyl-sn-glycerol 3-phosphate (12-methyl-tridecanoyl, iso-C14) → CDP-1,2-diisotetradecanoylglycerol (12-methyl-tridecanoyl, iso-C14) + Diphosphate | cytosol | 2.7.7.41 | Fusobacterium_necrophorum_subsp_funduliforme_1_1_36S__.RAST.CDS.1094 or Fusobacterium_necrophorum_subsp_funduliforme_1_1_36S__.RAST.CDS.174 | -
isotetradecanoyl-CDPdiacylglycerolsn-glycerol-3-phosphate 3-phosphatidyltransferase | CDP-1,2-diisotetradecanoylglycerol (12-methyl-tridecanoyl, iso-C14) + Glycerol 3-phosphate → CMP + H+ + Phosphatidylglycerophosphate (12-methyltridecanoyl, iso-C14) | cytosol | 2.7.8.5 | Fusobacterium_necrophorum_subsp_funduliforme_1_1_36S__.RAST.CDS.1095 or Fusobacterium_necrophorum_subsp_funduliforme_1_1_36S__.RAST.CDS.1233 | -
isotetradecanoyl-Phosphatidylglycerophosphate phosphohydrolase | H2O + Phosphatidylglycerophosphate (12-methyltridecanoyl, iso-C14) → Phosphatidylglycerol (12-methyltridecanoyl, iso-C14) + phosphate | cytosol | 3.1.3.27 | Fusobacterium_necrophorum_subsp_funduliforme_1_1_36S__.RAST.CDS.1019 | -
isotetradecanoyl-CDPdiacylglycerol-serine O-phosphatidyltransferase | CDP-1,2-diisotetradecanoylglycerol (12-methyl-tridecanoyl, iso-C14) + L-serine → CMP + H+ + Phosphatidylserine (12-methyl-tridecanoyl, iso-C14) | cytosol | 2.7.8.8 | Fusobacterium_necrophorum_subsp_funduliforme_1_1_36S__.RAST.CDS.1745 | -
isotetradecanoyl-phosphatidylserine decarboxylase | H+ + Phosphatidylserine (12-methyl-tridecanoyl, iso-C14) → CO2 + Phosphatidylethanolamine (12-methyl-tridecanoyl, iso-C14) | cytosol | 4.1.1.65 | Fusobacterium_necrophorum_subsp_funduliforme_1_1_36S__.RAST.CDS.766 | -
isopentadecanoyl-glycerol-3-phosphate O-acyltransferase | Glycerol 3-phosphate + H+ + fa3coa,Iso-C15:0 CoA Isopentadecanoyl-CoA → 1-isopentadecanoyl-sn-glycerol 3-phosphate (13-methyl-tetradecanoyl, iso-C15) + CoA | cytosol | 2.3.1.15 | Fusobacterium_necrophorum_subsp_funduliforme_1_1_36S__.RAST.CDS.1757 and Fusobacterium_necrophorum_subsp_funduliforme_1_1_36S__.RAST.CDS.674 | -
isopentadecanoyl-1-acylglycerol-3-phosphate O-acyltransferase | 1-isopentadecanoyl-sn-glycerol 3-phosphate (13-methyl-tetradecanoyl, iso-C15) + fa3coa,Iso-C15:0 CoA Isopentadecanoyl-CoA → CoA + H+ + 1,2-diisopentadecanoyl-sn-glycerol 3-phosphate (13-methyl-tetradecanoyl, iso-C15) | cytosol | 2.3.1.51 | Fusobacterium_necrophorum_subsp_funduliforme_1_1_36S__.RAST.CDS.1093 or Fusobacterium_necrophorum_subsp_funduliforme_1_1_36S__.RAST.CDS.1091 or Fusobacterium_necrophorum_subsp_funduliforme_1_1_36S__.RAST.CDS.1844 | -
isopentadecanoyl-phosphatidate cytidylyltransferase | CTP + H+ + 1,2-diisopentadecanoyl-sn-glycerol 3-phosphate (13-methyl-tetradecanoyl, iso-C15) → CDP-1,2-diisopentadecanoylglycerol (13-methyl-tetradecanoyl, iso-C15) + Diphosphate | cytosol | 2.7.7.41 | Fusobacterium_necrophorum_subsp_funduliforme_1_1_36S__.RAST.CDS.1094 or Fusobacterium_necrophorum_subsp_funduliforme_1_1_36S__.RAST.CDS.174 | -
isopentadecanoyl-CDPdiacylglycerolsn-glycerol-3-phosphate 3-phosphatidyltransferase | CDP-1,2-diisopentadecanoylglycerol (13-methyl-tetradecanoyl, iso-C15) + Glycerol 3-phosphate → CMP + H+ + Phosphatidylglycerophosphate (13-methyltetradecanoyl, iso-C15) | cytosol | 2.7.8.5 | Fusobacterium_necrophorum_subsp_funduliforme_1_1_36S__.RAST.CDS.1233 or Fusobacterium_necrophorum_subsp_funduliforme_1_1_36S__.RAST.CDS.1095 | -
isopentadecanoyl-Phosphatidylglycerophosphate phosphohydrolase | H2O + Phosphatidylglycerophosphate (13-methyltetradecanoyl, iso-C15) → Phosphatidylglycerol (13-methyltetradecanoyl, iso-C15) + phosphate | cytosol | 3.1.3.27 | Fusobacterium_necrophorum_subsp_funduliforme_1_1_36S__.RAST.CDS.1019 | -
isopentadecanoyl-CDPdiacylglycerol-serine O-phosphatidyltransferase | CDP-1,2-diisopentadecanoylglycerol (13-methyl-tetradecanoyl, iso-C15) + L-serine → CMP + H+ + Phosphatidylserine (13-methyl-tetradecanoyl, iso-C15) | cytosol | 2.7.8.8 | Fusobacterium_necrophorum_subsp_funduliforme_1_1_36S__.RAST.CDS.1745 | -
isopentadecanoyl-phosphatidylserine decarboxylase | H+ + Phosphatidylserine (13-methyl-tetradecanoyl, iso-C15) → CO2 + Phosphatidylethanolamine (13-methyl-tetradecanoyl, iso-C15) | cytosol | 4.1.1.65 | Fusobacterium_necrophorum_subsp_funduliforme_1_1_36S__.RAST.CDS.766 | -
isohexadecanoyl-glycerol-3-phosphate O-acyltransferase | Glycerol 3-phosphate + H+ + fa6coa,Iso-C16:0 CoA Isohexadecanoyl-CoA → 1-isohexadecanoyl-sn-glycerol 3-phosphate (14-methyl-pentadecanoyl, iso-C16) + CoA | cytosol | 2.3.1.15 | Fusobacterium_necrophorum_subsp_funduliforme_1_1_36S__.RAST.CDS.1757 and Fusobacterium_necrophorum_subsp_funduliforme_1_1_36S__.RAST.CDS.674 | -
isohexadecanoyl-1-acylglycerol-3-phosphate O-acyltransferase | 1-isohexadecanoyl-sn-glycerol 3-phosphate (14-methyl-pentadecanoyl, iso-C16) + fa6coa,Iso-C16:0 CoA Isohexadecanoyl-CoA → CoA + H+ + 1,2-diisohexadecanoyl-sn-glycerol 3-phosphate (14-methyl-pentadecanoyl, iso-C16) | cytosol | 2.3.1.51 | Fusobacterium_necrophorum_subsp_funduliforme_1_1_36S__.RAST.CDS.1844 or Fusobacterium_necrophorum_subsp_funduliforme_1_1_36S__.RAST.CDS.1091 or Fusobacterium_necrophorum_subsp_funduliforme_1_1_36S__.RAST.CDS.1093 | -
isohexadecanoyl-phosphatidate cytidylyltransferase | CTP + H+ + 1,2-diisohexadecanoyl-sn-glycerol 3-phosphate (14-methyl-pentadecanoyl, iso-C16) → CDP-1,2-diisohexadecanoylglycerol (14-methyl-pentadecanoyl, iso-C16) + Diphosphate | cytosol | 2.7.7.41 | Fusobacterium_necrophorum_subsp_funduliforme_1_1_36S__.RAST.CDS.1094 or Fusobacterium_necrophorum_subsp_funduliforme_1_1_36S__.RAST.CDS.174 | -
isohexadecanoyl-CDPdiacylglycerolsn-glycerol-3-phosphate 3-phosphatidyltransferase | CDP-1,2-diisohexadecanoylglycerol (14-methyl-pentadecanoyl, iso-C16) + Glycerol 3-phosphate → CMP + H+ + Phosphatidylglycerophosphate (14-methylpentadecanoyl, iso-C16) | cytosol | 2.7.8.5 | Fusobacterium_necrophorum_subsp_funduliforme_1_1_36S__.RAST.CDS.1233 or Fusobacterium_necrophorum_subsp_funduliforme_1_1_36S__.RAST.CDS.1095 | -
isohexadecanoyl-Phosphatidylglycerophosphate phosphohydrolase | H2O + Phosphatidylglycerophosphate (14-methylpentadecanoyl, iso-C16) → Phosphatidylglycerol (14-methylpentadecanoyl, iso-C16) + phosphate | cytosol | 3.1.3.27 | Fusobacterium_necrophorum_subsp_funduliforme_1_1_36S__.RAST.CDS.1019 | -
isohexadecanoyl-CDPdiacylglycerol-serine O-phosphatidyltransferase | CDP-1,2-diisohexadecanoylglycerol (14-methyl-pentadecanoyl, iso-C16) + L-serine → CMP + H+ + Phosphatidylserine (14-methyl-pentadecanoyl, iso-C16) | cytosol | 2.7.8.8 | Fusobacterium_necrophorum_subsp_funduliforme_1_1_36S__.RAST.CDS.1745 | -
isohexadecanoyl-phosphatidylserine decarboxylase | H+ + Phosphatidylserine (14-methyl-pentadecanoyl, iso-C16) → CO2 + Phosphatidylethanolamine (14-methyl-pentadecanoyl, iso-C16) | cytosol | 4.1.1.65 | Fusobacterium_necrophorum_subsp_funduliforme_1_1_36S__.RAST.CDS.766 | -
isoheptadecanoyl-glycerol-3-phosphate O-acyltransferase | Glycerol 3-phosphate + fa11coa, Iso-C17:0 CoA Isoheptadecanoyl-CoA → 1-isoheptadecanoyl-sn-glycerol 3-phosphate (15-methyl-hexadecanoyl, iso-C17) + CoA | cytosol | 2.3.1.15 | Fusobacterium_necrophorum_subsp_funduliforme_1_1_36S__.RAST.CDS.1757 and Fusobacterium_necrophorum_subsp_funduliforme_1_1_36S__.RAST.CDS.674 | -
isoheptadecanoyl-1-acylglycerol-3-phosphate O-acyltransferase | 1-isoheptadecanoyl-sn-glycerol 3-phosphate (15-methyl-hexadecanoyl, iso-C17) + fa11coa, Iso-C17:0 CoA Isoheptadecanoyl-CoA → CoA + 1,2-diisoheptadecanoyl-sn-glycerol 3-phosphate (15-methyl-hexadecanoyl, iso-C17) | cytosol | 2.3.1.51 | Fusobacterium_necrophorum_subsp_funduliforme_1_1_36S__.RAST.CDS.1093 or Fusobacterium_necrophorum_subsp_funduliforme_1_1_36S__.RAST.CDS.1091 or Fusobacterium_necrophorum_subsp_funduliforme_1_1_36S__.RAST.CDS.1844 | -
isoheptadecanoyl-phosphatidate cytidylyltransferase | CTP + H+ + 1,2-diisoheptadecanoyl-sn-glycerol 3-phosphate (15-methyl-hexadecanoyl, iso-C17) → CDP-1,2-diisoheptadecanoylglycerol (15-methyl-hexadecanoyl, iso-C17) + Diphosphate | cytosol | 2.7.7.41 | Fusobacterium_necrophorum_subsp_funduliforme_1_1_36S__.RAST.CDS.174 or Fusobacterium_necrophorum_subsp_funduliforme_1_1_36S__.RAST.CDS.1094 | -
isoheptadecanoyl-CDPdiacylglycerolsn-glycerol-3-phosphate 3-phosphatidyltransferase | CDP-1,2-diisoheptadecanoylglycerol (15-methyl-hexadecanoyl, iso-C17) + Glycerol 3-phosphate → CMP + H+ + Phosphatidylglycerophosphate (15-methyl-hexadecanoyl, iso-C17) | cytosol | 2.7.8.5 | Fusobacterium_necrophorum_subsp_funduliforme_1_1_36S__.RAST.CDS.1095 or Fusobacterium_necrophorum_subsp_funduliforme_1_1_36S__.RAST.CDS.1233 | -
isoheptadecanoyl-Phosphatidylglycerophosphate phosphohydrolase | H2O + Phosphatidylglycerophosphate (15-methyl-hexadecanoyl, iso-C17) → Phosphatidylglycerol (15-methyl-hexadecanoyl, iso-C17) + phosphate | cytosol | 3.1.3.27 | Fusobacterium_necrophorum_subsp_funduliforme_1_1_36S__.RAST.CDS.1019 | -
isoheptadecanoyl-CDPdiacylglycerol-serine O-phosphatidyltransferase | CDP-1,2-diisoheptadecanoylglycerol (15-methyl-hexadecanoyl, iso-C17) + L-serine → CMP + H+ + Phosphatidylserine (15-methyl-hexadecanoyl, iso-C17) | cytosol | 2.7.8.8 | Fusobacterium_necrophorum_subsp_funduliforme_1_1_36S__.RAST.CDS.1745 | -
isoheptadecanoyl-phosphatidylserine decarboxylase | H+ + Phosphatidylserine (15-methyl-hexadecanoyl, iso-C17) → CO2 + Phosphatidylethanolamine (15-methyl-hexadecanoyl, iso-C17) | cytosol | 4.1.1.65 | Fusobacterium_necrophorum_subsp_funduliforme_1_1_36S__.RAST.CDS.766 | -
Glycerol-3-Phosphate Dehydrogenase (NAD) | Glycerol 3-phosphate + NAD+ ⇌ Dihydroxyacetone phosphate + H+ + NADH | cytosol | 1.1.1.94 | Fusobacterium_necrophorum_subsp_funduliforme_1_1_36S__.RAST.CDS.1756 | -
glycerol-3-phosphate dehydrogenase (NADP) | Glycerol 3-phosphate + NADP+ → Dihydroxyacetone phosphate + H+ + NADPH | cytosol | 1.1.1.94 | Fusobacterium_necrophorum_subsp_funduliforme_1_1_36S__.RAST.CDS.1756 | -
Phosphatidylserine syntase (n-C14:0) | CDP-1,2-ditetradecanoylglycerol + L-serine → CMP + H+ + phosphatidylserine (ditetradecanoyl, n-C14:0) | cytosol | 2.7.8.8 | Fusobacterium_necrophorum_subsp_funduliforme_1_1_36S__.RAST.CDS.1745 | -
Phosphatidylserine decarboxylase (n-C14:0) | H+ + phosphatidylserine (ditetradecanoyl, n-C14:0) → CO2 + phosphatidylethanolamine (ditetradecanoyl, n-C14:0) | cytosol | 4.1.1.65 | Fusobacterium_necrophorum_subsp_funduliforme_1_1_36S__.RAST.CDS.766 | -
diacylglycerol kinase (n-C12:0) | 1,2-Diacyl-sn-glycerol (didodecanoyl, n-C12:0) + ATP → ADP + H+ + 1,2-didodecanoyl-sn-glycerol 3-phosphate | cytosol | 2.7.1.107 | Fusobacterium_necrophorum_subsp_funduliforme_1_1_36S__.RAST.CDS.1794 | -
diacylglycerol kinase (n-C14:0) | 1,2-Diacyl-sn-glycerol (ditetradecanoyl, n-C14:0) + ATP → ADP + H+ + 1,2-ditetradecanoyl-sn-glycerol 3-phosphate | cytosol | 2.7.1.107 | Fusobacterium_necrophorum_subsp_funduliforme_1_1_36S__.RAST.CDS.1794 | -
diacylglycerol kinase (n-C14:1) | 1,2-Diacyl-sn-glycerol (ditetradec-7-enoyl, n-C14:1) + ATP → ADP + H+ + 1,2-ditetradec-7-enoyl-sn-glycerol 3-phosphate | cytosol | 2.7.1.107 | Fusobacterium_necrophorum_subsp_funduliforme_1_1_36S__.RAST.CDS.1794 | -
diacylglycerol kinase (n-C16:0) | 1,2-Diacyl-sn-glycerol (dihexadecanoyl, n-C16:0) + ATP → ADP + H+ + 1,2-dihexadecanoyl-sn-glycerol 3-phosphate | cytosol | 2.7.1.107 | Fusobacterium_necrophorum_subsp_funduliforme_1_1_36S__.RAST.CDS.1794 | -
diacylglycerol kinase (n-C16:1) | 1,2-Diacyl-sn-glycerol (dihexadec-9-enoyl, n-C16:1) + ATP → ADP + H+ + 1,2-dihexadec-9-enoyl-sn-glycerol 3-phosphate | cytosol | 2.7.1.107 | Fusobacterium_necrophorum_subsp_funduliforme_1_1_36S__.RAST.CDS.1794 | -
diacylglycerol kinase (n-C18:0) | 1,2-Diacyl-sn-glycerol (dioctadecanoyl, n-C18:0) + ATP → ADP + H+ + 1,2-dioctadecanoyl-sn-glycerol 3-phosphate | cytosol | 2.7.1.107 | Fusobacterium_necrophorum_subsp_funduliforme_1_1_36S__.RAST.CDS.1794 | -
diacylglycerol kinase (n-C18:1) | 1,2-Diacyl-sn-glycerol (dioctadec-11-enoyl, n-C18:1) + ATP → ADP + H+ + 1,2-dioctadec-11-enoyl-sn-glycerol 3-phosphate | cytosol | 2.7.1.107 | Fusobacterium_necrophorum_subsp_funduliforme_1_1_36S__.RAST.CDS.1794 | -
Glycerophosphodiester Phosphodiesterase (Glycerophosphocholine) | sn-Glycero-3-phosphocholine + H2O → Choline + Glycerol 3-phosphate + H+ | cytosol | 3.1.4.2, 3.1.4.46 | Fusobacterium_necrophorum_subsp_funduliforme_1_1_36S__.RAST.CDS.41 | -
Glycerophosphodiester phosphodiesterase (Glycerophosphoethanolamine) | sn-Glycero-3-phosphoethanolamine + H2O → Ethanolamine + Glycerol 3-phosphate + H+ | cytosol | 3.1.4.46 | Fusobacterium_necrophorum_subsp_funduliforme_1_1_36S__.RAST.CDS.41 | -
Glycerophosphodiester phosphodiesterase (Glycerophosphoglycerol) | Glycerophosphoglycerol + H2O → Glycerol 3-phosphate + Glycerol + H+ | cytosol | 3.1.4.46 | Fusobacterium_necrophorum_subsp_funduliforme_1_1_36S__.RAST.CDS.41 | -
anteisoheptadecanoyl-Diacylglycerol kinase | 1,2-Dianteisoheptadecanoyl-sn-glycerol + ATP → ADP + H+ + 1,2-dianteisoheptadecanoyl-sn-glycerol 3-phosphate (14-methyl-hexadecanoyl, anteiso-C17) | cytosol | 2.7.1.107 | Fusobacterium_necrophorum_subsp_funduliforme_1_1_36S__.RAST.CDS.1794 | -
anteisopentadecanoyl-Diacylglycerol kinase | 1,2-Dianteisopentadecanoyl-sn-glycerol + ATP → ADP + H+ + 1,2-dianteisopentadecanoyl-sn-glycerol 3-phosphate (12-methyl-tetradecanoyl, anteiso-C15) | cytosol | 2.7.1.107 | Fusobacterium_necrophorum_subsp_funduliforme_1_1_36S__.RAST.CDS.1794 | -
isoheptadecanoyl-Diacylglycerol kinase | 1,2-Diisoheptadecanoyl-sn-glycerol + ATP → ADP + H+ + 1,2-diisoheptadecanoyl-sn-glycerol 3-phosphate (15-methyl-hexadecanoyl, iso-C17) | cytosol | 2.7.1.107 | Fusobacterium_necrophorum_subsp_funduliforme_1_1_36S__.RAST.CDS.1794 | -
isohexadecanoyl-Diacylglycerol kinase | 1,2-Diisohexadecanoyl-sn-glycerol + ATP → ADP + H+ + 1,2-diisohexadecanoyl-sn-glycerol 3-phosphate (14-methyl-pentadecanoyl, iso-C16) | cytosol | 2.7.1.107 | Fusobacterium_necrophorum_subsp_funduliforme_1_1_36S__.RAST.CDS.1794 | -
isopentadecanoyl-Diacylglycerol kinase | 1,2-Diisopentadecanoyl-sn-glycerol + ATP → ADP + H+ + 1,2-diisopentadecanoyl-sn-glycerol 3-phosphate (13-methyl-tetradecanoyl, iso-C15) | cytosol | 2.7.1.107 | Fusobacterium_necrophorum_subsp_funduliforme_1_1_36S__.RAST.CDS.1794 | -
isotetradecanoyl-Diacylglycerol kinase | 1,2-Diisotetradecanoyl-sn-glycerol + ATP → ADP + H+ + 1,2-diisotetradecanoyl-sn-glycerol 3-phosphate (12-methyl-tridecanoyl, iso-C14) | cytosol | 2.7.1.107 | Fusobacterium_necrophorum_subsp_funduliforme_1_1_36S__.RAST.CDS.1794 | -

Subsystem: Glycerophospholipid metabolism